One subsystem of AGORA2 Enterococcus faecalis B4267, a genome-scale metabolic model of Enterococcus faecalis B4267, version 2.01: 22 reactions and 17 genes.

- chorismate + L-glutamine → 4-amino-4-deoxychorismate + L-glutamate in the cytosol. 4-amino-4-deoxychorismate synthase (EC 2.6.1.85), no gene assigned.
- 4-amino-4-deoxychorismate → 4-Aminobenzoate + H+ + Pyruvate in the cytosol. 4-aminobenzoate synthase (EC 4.1.3.38), no gene assigned.
- 2-Amino-4-hydroxy-6-hydroxymethyl-7,8-dihydropteridine + 4-Aminobenzoate → Dihydropteroate + H2O in the cytosol. dihydropteroate synthase (EC 2.5.1.15), encoded by SQE_RS19130.
- ATP + Dihydropteroate + L-glutamate → ADP + 7,8-Dihydrofolate + H+ + phosphate in the cytosol. dihydrofolate synthase (EC 6.3.2.12), encoded by 1157404.3.2789_11_19.peg.
- 7,8-Dihydrofolate + NADP+ ⇌ Folate + NADPH in the cytosol. dihydrofolate reductase (EC 1.5.1.3), encoded by SQE_RS11155 or SQE_RS19535.
- 7,8-Dihydrofolate + H+ + NADPH ⇌ NADP+ + 5,6,7,8-Tetrahydrofolate in the cytosol. Dihydrofolate Reductase (EC 1.5.1.3), encoded by 1157404.3.1609_12.peg or 1157404.3.290_12.peg or 1157404.3.3245_12.peg.
- ATP + L-glutamate + 5,6,7,8-Tetrahydrofolate → ADP + H+ + phosphate + Tetrahydrofolyl-[Glu](2) in the cytosol. TetrahydrofolateL-glutamate gamma-ligase (ADP-forming) (EC 6.3.2.17), encoded by 1157404.3.2789_11_19.peg.
- ATP + Formate + 5,6,7,8-Tetrahydrofolate → 10-Formyltetrahydrofolate + ADP + phosphate in the cytosol. Formate-Tetrahydrofolate Ligase (EC 6.3.2.17), encoded by SQE_RS11855.
- 10-Formyltetrahydrofolate + ATP + 4 L-glutamate → 10-formyltetrahydrofolate-[Glu](5) + ADP + 3 H2O + H+ + phosphate in the cytosol. Folylpolyglutamate Synthetase (10Fthf) (EC 6.3.2.17), encoded by SQE_RS17160 and SQE_RS17160.
- H2O + 5,10-Methenyltetrahydrofolate ⇌ 10-Formyltetrahydrofolate + H+ in the cytosol. Methenyltetrahydrofolate Cyclohydrolase (EC 3.5.4.9), encoded by SQE_RS11855 or (SQE_RS08185 and SQE_RS08185).
- 2-Amino-4-hydroxy-6-hydroxymethyl-7,8-dihydropteridine diphosphate + 4-Aminobenzoate → Dihydropteroate + Diphosphate in the cytosol. dihydropteroate synthase (EC 2.5.1.15), encoded by 1157404.3.3178.peg.
- 7,8-dihydroneopterin 3-triphosphate(4-) + 3 H2O → Dihydroneopterin + 2 H+ + 3 phosphate in the cytosol. alkaline phosphatase (Dihydroneopterin) (EC 3.1.3.1), encoded by SQE_RS17795.
- Dihydroneopterin → 2-Amino-4-hydroxy-6-hydroxymethyl-7,8-dihydropteridine + glycolaldehyde in the cytosol. dihydroneopterin aldolase (EC 4.1.2.25), encoded by 1157404.3.3182_7.peg.
- 2-Amino-4-hydroxy-6-hydroxymethyl-7,8-dihydropteridine + ATP → 2-Amino-4-hydroxy-6-hydroxymethyl-7,8-dihydropteridine diphosphate + AMP + H+ in the cytosol. 2-amino-4-hydroxy-6-hydroxymethyldihydropteridine diphosphokinase (EC 2.7.6.3), encoded by 1157404.3.3181.peg.
- meso-2,6-Diaminoheptanedioate + H2O + NADP+ ⇌ H+ + L-2-Amino-6-oxopimelate + NADPH + Ammonium in the cytosol. Meso-diaminopimelate D-dehydrogenase (EC 1.4.1.16), encoded by 1157404.3.1541.peg.
- 5-formyltetrahydrofolate(2-) + ATP → ADP + 5,10-Methenyltetrahydrofolate + phosphate in the cytosol. 5-Formethyltetrahydrofolate Cyclo-Ligase (EC 6.3.3.2), encoded by SQE_RS16480.
- 5,10-Methylenetetrahydrofolate + NADP+ ⇌ 5,10-Methenyltetrahydrofolate + NADPH in the cytosol. Methylenetetrahydrofolate Dehydrogenase (NADP) (EC 1.5.1.5), encoded by SQE_RS08185 and SQE_RS08185.
- 5-Methyltetrahydrofolate + NADP+ ⇌ 2 H+ + 5,10-Methylenetetrahydrofolate + NADPH in the cytosol. methylenetetrahydrofolate reductase NADPH2 (EC 1.5.1.20), no gene assigned.
- GTP + H2O → Formamidopyrimidine nucleoside triphosphate in the cytosol. GTP 7, 8-8, 9-Dihydrolase (EC 3.5.4.16), encoded by SQE_RS19140.
- Formamidopyrimidine nucleoside triphosphate + H2O → 2,5-Diaminopyrimidine nucleoside triphosphate + Formate + H+ in the cytosol. Formamidopyrimidine Nucleoside Triphosphate 7, 8-8, 9-Dihydrolase (EC 3.5.4.16), encoded by SQE_RS19140.
- 2,5-Diaminopyrimidine nucleoside triphosphate → 2,5-Diamino-6-(5-triphosphoryl-3,4-trihydroxy-2-oxopentyl)- amino-4-oxopyrimidine in the cytosol. GTP 7, 8-8, 9-Dihydrolase (EC 3.5.4.16), encoded by SQE_RS19140.
- 7,8-dihydroneopterin 3-triphosphate(4-) + H2O → 2,5-Diamino-6-(5-triphosphoryl-3,4-trihydroxy-2-oxopentyl)- amino-4-oxopyrimidine in the cytosol. 2-Amino-4-Hydroxy-6- (Erythro-1, 2, 3-Trihydroxypropyl) Dihydropteridine Triphosphate 7, 8-8, 9-Dihydrolase (EC 3.5.4.16), encoded by SQE_RS19140.

Genes: SQE_RS17795, 1157404.3.1541.peg, SQE_RS11155, SQE_RS19535, 1157404.3.1609_12.peg, 1157404.3.290_12.peg, 1157404.3.3245_12.peg, 1157404.3.2789_11_19.peg, 1157404.3.3182_7.peg, SQE_RS19130, 1157404.3.3178.peg, SQE_RS17160, SQE_RS16480, SQE_RS11855, 1157404.3.3181.peg, SQE_RS08185, SQE_RS19140

Subsystem: Folate metabolism